One subsystem of AGORA2 Moraxella catarrhalis CO72, a genome-scale metabolic model of Moraxella catarrhalis CO72, version 2.01: 4 reactions and 4 genes.
Reactions are grouped by the subsystem they have in other AGORA2 strains.

reaction | equation | compartment | EC | gene rule | PMID
(S)-3-Hydroxybutanoyl-coa[c] 3-epimerase | (S)-3-hydroxybutanoyl-CoA(4-) <-> (R)-3-hydroxybutanoyl-CoA(4-) | cytoplasm | 5.1.2.3 | E9W_RS00165 or E9W_RS00165 | -
acyl-CoA dehydrogenase (butanoyl-CoA) | crotonoyl-CoA(4-) + proton + Nicotinamide adenine dinucleotide - reduced <-> Butanoyl-CoA + Nicotinamide adenine dinucleotide | cytoplasm | 1.3.8.1 | E9W_RS04865 | -
(S,S)-Butane-2,3-diol:NAD+ oxidoreductase | (S,S)-2,3-Butanediol + Nicotinamide adenine dinucleotide <-> (S)-Acetoin + proton + Nicotinamide adenine dinucleotide - reduced | cytoplasm | 1.1.1.76 | E9W_RS01240 | -
succinate-semialdehyde dehydrogenase (NADP), reversible | Water + Nicotinamide adenine dinucleotide phosphate + Succinic semialdehyde <-> 2 proton + Nicotinamide adenine dinucleotide phosphate - reduced + Succinate | cytoplasm | 1.2.1.16 | E9W_RS06625 | -

Subsystem: Butanoate metabolism